One carbon pool by folate in Caldicellulosiruptor bescii (strain ATCC BAA-1888 / DSM 6725 / Z-1320)
Subsystem of Path2Models BMID000000140995, a genome-scale metabolic model of Caldicellulosiruptor bescii (strain ATCC BAA-1888 / DSM 6725 / Z-1320). It holds 22 reactions and 23 genes.
The model assigns no subsystems; reactions are grouped by the KEGG pathway of their KEGG reaction, so a group may be only a fragment of its pathway. Arrows are two-way because the pipeline did not curate directions.

reaction | equation | compartment | EC | gene rule | PMID
MNXR16754_i: 5,10-methylenetetrahydrofolate,NADPH:dUMP C-methyltransferase | H(+) + (6R)-5,10-methylenetetrahydrofolate + dUMP + NADPH <=> dTMP + NADP(+) + (6S)-5,6,7,8-tetrahydrofolate | intracellular | 2.1.1.148 | thyX [Athe_2044] or MetaCyc_GH8H_2086_MONOMER | -
MNXR5095_i: 5,10-Methylenetetrahydrofolate:dUMP C-methyltransferase | (6R)-5,10-methylenetetrahydrofolate + dUMP <=> dTMP + dihydrofolate(2-) | intracellular | 2.1.1.45 | - | -
MNXR1561_i: 5,6,7,8-tetrahydrofolate:NADP+ oxidoreductase | H(+) + dihydrofolate(2-) + NADPH <=> NADP(+) + (6S)-5,6,7,8-tetrahydrofolate | intracellular | 1.5.1.3 | MetaCyc_GH8H_1175_MONOMER | -
MNXR3642_i: 5,10-methylenetetrahydrofolate:NADP+ oxidoreductase | (6R)-5,10-methylenetetrahydrofolate + NADP(+) <=> (6R)-5,10-methenyltetrahydrofolate + NADPH | intracellular | 1.5.1.5 | folD [Athe_0982] or MetaCyc_GH8H_999_MONOMER | -
MNXR15637_i: R04326 | H2O + N(1)-(5-phospho-D-ribosyl)glycinamide(1-) + (6R)-5,10-methenyltetrahydrofolate <=> 2 H(+) + N(2)-formyl-N(1)-(5-phospho-D-ribosyl)glycinamide(2-) + (6S)-5,6,7,8-tetrahydrofolate | intracellular | 2.1.2.2 | purN [Athe_1446] | -
MNXR2551_i: 10-Formyltetrahydrofolate:5'-phosphoribosylglycinamide formyltransferase | H(+) + N(2)-formyl-N(1)-(5-phospho-D-ribosyl)glycinamide(2-) + (6S)-5,6,7,8-tetrahydrofolate <=> 10-formyltetrahydrofolate(2-) + N(1)-(5-phospho-D-ribosyl)glycinamide(1-) | intracellular | 2.1.2.2 | purN [Athe_1446] or purH [Athe_1445] or ATHE_RS11110 [Athe_2208] or MetaCyc_GH8H_1465_MONOMER | -
MNXR588_i: 10-Formyltetrahydrofolate:5'-phosphoribosyl-5-amino-4-imidazolecarboxamide formyltransferase | 10-formyltetrahydrofolate(2-) + 5-amino-1-(5-phospho-D-ribosyl)imidazole-4-carboxamide(2-) <=> 5-formamido-1-(5-phospho-D-ribosyl)imidazole-4-carboxamide(2-) + (6S)-5,6,7,8-tetrahydrofolate | intracellular | 2.1.2.3 | purH [Athe_1445] or purN [Athe_1446] or ATHE_RS11110 [Athe_2208] or MetaCyc_GH8H_1464_MONOMER | -
MNXR2619_i: 5,10-Methylenetetrahydrofolate:glycine hydroxymethyltransferase | (6R)-5,10-methylenetetrahydrofolate + H2O + glycine <=> L-serine + (6S)-5,6,7,8-tetrahydrofolate | intracellular | 2.1.2.1 | ATHE_RS05305 [Athe_1060] or MetaCyc_GH8H_1079_MONOMER | -
MNXR3495_i: 5-Methyltetrahydrofolate:L-homocysteine S-methyltransferase | L-methionine zwitterion + (6S)-5,6,7,8-tetrahydrofolate <=> homocysteine zwitterion + 5-methyltetrahydrofolate(2-) | intracellular | 2.1.1.13, 2.1.1.14 | ATHE_RS01580 [Athe_0324] or ATHE_RS03725 [Athe_0749] or ATHE_RS13030 [Athe_2582] or ATHE_RS01585 [Athe_0325] or metE [Athe_2549] or MetaCyc_GH8H_2634_MONOMER | -
MNXR8683_i: 5-methyltetrahydrofolate:ferredoxin oxidoreductase | 2 H(+) + 2 reduced ferredoxin + (6R)-5,10-methylenetetrahydrofolate <=> 2 oxidized ferredoxin + 5-methyltetrahydrofolate(2-) | intracellular | 1.5.7.1 | MetaCyc_GH8H_327_MONOMER | -
MNXR3644_i: 5-methyltetrahydrofolate:NAD+ oxidoreductase | H(+) + NADH(2-) + (6R)-5,10-methylenetetrahydrofolate <=> 5-methyltetrahydrofolate(2-) + NAD(+) | intracellular | 1.5.1.20 | MetaCyc_GH8H_327_MONOMER | -
MNXR15078_i: Trimethylsulfonium:tetrahydrofolate N-methyltransferase | H(+) + 5-methyltetrahydrofolate(2-) + dimethyl sulfide <=> trimethylsulfonium + (6S)-5,6,7,8-tetrahydrofolate | intracellular | 2.1.1.19 | - | -
MNXR55425_i: 10-Formyltetrahydrofolate:L-methionyl-tRNA N-formyltransferase | (6S)-5,6,7,8-tetrahydrofolate + N-formylmethionyl-tRNA(fMet) <=> 10-formyltetrahydrofolate(2-) + Met-tRNA(Met) | intracellular | 2.1.2.9 | fmt [Athe_1040] | -
MNXR3641_i: 5,10-Methenyltetrahydrofolate 5-hydrolase (decyclizing) | H2O + (6R)-5,10-methenyltetrahydrofolate <=> H(+) + 10-formyltetrahydrofolate(2-) | intracellular | 3.5.4.9, 6.3.4.3 | folD [Athe_0982] or MetaCyc_GH8H_999_MONOMER | -
MNXR2319_i: Formate:tetrahydrofolate ligase (ADP-forming) | ATP + formate + (6S)-5,6,7,8-tetrahydrofolate <=> 10-formyltetrahydrofolate(2-) + ADP + phosphate | intracellular | 3.5.4.9, 6.3.4.3 | ATHE_RS11110 [Athe_2208] or purH [Athe_1445] or purN [Athe_1446] or MetaCyc_GH8H_2254_MONOMER | -
MNXR2317_i: 10-Formyltetrahydrofolate amidohydrolase | H2O + 10-formyltetrahydrofolate(2-) <=> H(+) + formate + (6S)-5,6,7,8-tetrahydrofolate | intracellular | 3.5.1.10 | - | -
MNXR14750_i: 5,10-Methylenetetrahydrofolate:D-alanine 2-hydroxymethyltransferase | D-alanine zwitterion + (6R)-5,10-methylenetetrahydrofolate + H2O <=> 2-methylserine zwitterion + (6S)-5,6,7,8-tetrahydrofolate | intracellular | 2.1.2.7 | ATHE_RS05305 [Athe_1060] | -
MNXR55550_i: S-aminomethyldihydrolipoylprotein:(6S)-tetrahydrofolate aminomethyltransferase (ammonia-forming) | NH4(+) + dihydrolipoylprotein + (6R)-5,10-methylenetetrahydrofolate <=> (6S)-5,6,7,8-tetrahydrofolate + S(8)-aminomethyldihydrolipoylprotein | intracellular | 2.1.2.10 | ATHE_RS05305 [Athe_1060] | -
MNXR6198_i: 5-Formiminotetrahydrofolate:glycine N-formiminotransferase | glycine + 5-formimidoyltetrahydrofolate(2-) <=> N-formimidoylglycine zwitterion + (6S)-5,6,7,8-tetrahydrofolate | intracellular | 2.1.2.4 | MetaCyc_GH8H_1170_MONOMER | -
MNXR3643_i: 5,10-methylenetetrahydrofolate:NAD+ oxidoreductase | (6R)-5,10-methylenetetrahydrofolate + NAD(+) <=> NADH(2-) + (6R)-5,10-methenyltetrahydrofolate | intracellular | 1.5.1.15, 1.5.1.5 | folD [Athe_0982] or MetaCyc_GH8H_999_MONOMER | -
MNXR55443_i: 5-Formyltetrahydrofolate cyclo-ligase (ADP-forming) | H(+) + ATP + 5-Formyltetrahydrofolate <=> H(+) + (6R)-5,10-methenyltetrahydrofolate + ADP + phosphate | intracellular | 6.3.3.2 | ATHE_RS06295 [Athe_1260] | -
MNXR2315_i: 5-Formiminotetrahydrofolate ammonia-lyase (cyclizing) | 2 H(+) + 5-formimidoyltetrahydrofolate(2-) <=> NH4(+) + (6R)-5,10-methenyltetrahydrofolate | intracellular | 4.3.1.4 | - | -

Genes: purN, purH, ATHE_RS11110, MetaCyc_GH8H_1465_MONOMER, MetaCyc_GH8H_1464_MONOMER, thyX, MetaCyc_GH8H_2086_MONOMER, ATHE_RS05305, MetaCyc_GH8H_1079_MONOMER, ATHE_RS01580, ATHE_RS03725, ATHE_RS13030, ATHE_RS01585, metE, MetaCyc_GH8H_2634_MONOMER, folD, MetaCyc_GH8H_999_MONOMER, ATHE_RS06295, fmt, MetaCyc_GH8H_2254_MONOMER, MetaCyc_GH8H_1170_MONOMER, MetaCyc_GH8H_327_MONOMER, MetaCyc_GH8H_1175_MONOMER